Galactose metabolism in an organism or community that the file does not name
Subsystem of Corynebacterium_SEED_model (zhangxinyuya/iCZ870), a genome-scale metabolic model of an organism or community that the file does not name. It holds 5 reactions and 9 genes.
The model file names no subsystems; reactions are grouped by the subsystem or pathway that their identifiers have in BiGG, VMH, KEGG or MetaCyc, so a group may be only a fragment of its pathway.

1. ATP:D-tagatose-6-phosphate 1-phosphotransferase, EC 2.7.1.11, 2.7.1.144, 2.7.1.56
   ATP + D-Tagatose 6-phosphate <=> ADP + H+ + D-Tagatose 1,6-biphosphate  (cytosol_0)
   Genes: (unknown gene and (fig|6666666.1394842.peg.1874 or fig|6666666.1394842.peg.1871)) or fig|6666666.1394842.peg.1382 or fig|6666666.1394842.peg.2263

2. UDPglucose 4-epimerase, EC 5.1.3.2
   UDP-glucose <=> UDP-galactose  (cytosol_0)
   Genes: fig|6666666.1394842.peg.634 or fig|6666666.1394842.peg.379 or fig|6666666.1394842.peg.1860

3. UDP-D-galactopyranose furanomutase, EC 5.4.99.9
   UDP-galactose <=> UDP-D-galacto-1,4-furanose  (cytosol_0)
   Genes: fig|6666666.1394842.peg.3041

4. 2 dehydro 3 deoxy D galactonate 6 phosphate D glyceraldehyde 3 phosphate lyase pyruvate forming, EC 4.1.2.21, 4.1.2.55
   2-Dehydro-3-deoxy-D-galactonate 6-phosphate <=> Pyruvate + Glyceraldehyde3-phosphate  (cytosol_0)
   Genes: fig|6666666.1394842.peg.2838

5. ATP:D-galactose 1-phosphotransferase, EC 2.7.1.6
   ATP + Galactose <=> ADP + H+ + D-Galactose 1-phosphate  (cytosol_0)
   Genes: fig|6666666.1394842.peg.2263

Genes: fig|6666666.1394842.peg.1874, fig|6666666.1394842.peg.1871, fig|6666666.1394842.peg.1382, fig|6666666.1394842.peg.2263, fig|6666666.1394842.peg.634, fig|6666666.1394842.peg.379, fig|6666666.1394842.peg.1860, fig|6666666.1394842.peg.3041, fig|6666666.1394842.peg.2838